7120_Two-cell_model (extrevaro/CYANICA): genome-scale metabolic model of an organism or community that the file does not name
File 7120_Two-cell_model.xml in the GitHub repository extrevaro/CYANICA.

The model has 1801 reactions, 1489 metabolites and 869 genes. Metabolites by compartment: heterocyst cytoplasm 704, vegetative cell cytoplasm 702, vegetative cell thylakoid 24, heterocyst thylakoid 13, vegetative cell cytoplasmic membrane 9, heterocyst cytoplasmic membrane 9, vegetative cell carboxysome 8, vegetative cell lumen 5, vegetative cell periplasm 5, heterocyst lumen 5, heterocyst periplasm 5.

Subsystems (reactions, genes):
- Transport: 150, 132
- Glycine, serine, threonine, cysteine, methionine and lysine biosynthesis: 127, 83
- glyoxylate and dicarboxylate metabolism: 127, 83
- Purine metabolism: 108, 40
- Alanine, aspartate, glutamate, arginine, proline, D-glutamine and D-glutamate metabolism: 108, 51
- Porphyrin and chlorophyll metabolism: 100, 62
- Carotenoid biosynthesis: 88, 14
- Fatty acid biosynthesis: 82, 15
- Pyrimidine metabolism: 68, 27
- Folate and molybdopterin: 66, 33
- Glycolysis and sugar metabolism: 62, 52
- Glycerolipid and glycerophospholipid biosynthesis: 60, 22
- Ubiquinone and other terpenoid-quinone biosynthesis: 56, 21
- Reactions with no subsystem: 52, 109
- Valine, leucine and isoleucine biosynthesis: 52, 16
- Glycogen and sucrose metabolism: 46, 28
- Phenylalanine, tyrosine and tryptophan biosynthesis: 46, 33
- Biotin metabolism: 38, 9
- Oxidative phosphorylation: 34, 54
- Pantothenate and CoA biosynthesis: 34, 16
- Terpenoid backbone biosynthesis: 34, 13
- Metabolite exchange between cells: 30, 3
- Pyruvate metabolism: 28, 19
- Thiamine metabolism: 28, 9
- Pentose phosphate pathway: 28, 14
- Nicotinate and nicotinamide metabolism: 26, 16
- Peptidoglycan biosynthesis: 26, 10
- Riboflavin metabolism: 24, 11
- Histidine metabolism: 24, 13
- Citric acid (TCA) cycle: 22, 10
- Nitrogen metabolism: 21, 15
- Calvin cycle: 21, 17
- Amino sugar and nucleotide sugar metabolism: 20, 8
- Biomass and maintenance: 20, 0
- Glutathione metabolism: 18, 9
- Vitamin B6 metabolism: 18, 10
- Sulfur metabolism: 14, 7
- Lipopolysaccharide biosynthesis: 10, 5
- Schizokinen siderophore biosynthesis: 8, 4
- Inositol biosynthesis: 4, 3